One subsystem of KBase model GCF_000242595.2, a genome-scale metabolic model of Spirochaeta africana DSM 8902: 40 reactions and 27 genes.
The model file names no subsystems; reactions are grouped by the subsystem or pathway that their identifiers have in BiGG, VMH, KEGG or MetaCyc, so a group may be only a fragment of its pathway.

reaction | equation | compartment | EC | gene rule | PMID
ATP:CMP phosphotransferase | ATP + CMP + H+ <-> ADP + CDP | cytosol | 2.7.4.14, 2.7.4.25 | SPIAF_RS12020 and SPIAF_RS07480 | -
2'-Deoxycytidine diphosphate:oxidized-thioredoxin 2'-oxidoreductase | CDP + trdrd -> H2O + dCDP + trdox | cytosol | 1.17.4.1 | SPIAF_RS03735 or SPIAF_RS03740 | -
ATP:dCDP phosphotransferase | ATP + dCDP <-> ADP + dCTP | cytosol | 2.7.4.6 | SPIAF_RS01695 | -
dCTP aminohydrolase | H2O + H+ + dCTP -> NH3 + dUTP | cytosol | 3.5.4.13 | SPIAF_RS06315 | -
ATP:dUDP phosphotransferase | ATP + dUDP <-> ADP + dUTP | cytosol | 2.7.4.6 | SPIAF_RS01695 | -
dUTP nucleotidohydrolase | H2O + dUTP -> PPi + 2 H+ + dUMP | cytosol | 3.6.1.19, 3.6.1.23 | SPIAF_RS07570 | -
ATP:dUMP phosphotransferase | ATP + H+ + dUMP <-> ADP + dUDP | cytosol | 2.7.4.4, 2.7.4.9 | SPIAF_RS03290 | -
2'-Deoxyuridine 5'-monophosphate phosphohydrolase | H2O + dUMP -> Phosphate + Deoxyuridine | cytosol | 3.1.3.5 | SPIAF_RS09570 | -
deoxyuridine:orthophosphate 2-deoxy-D-ribosyltransferase | Phosphate + Deoxyuridine <-> Uracil + deoxyribose-1-phosphate | cytosol | 2.4.2.1, 2.4.2.23, 2.4.2.3 | SPIAF_RS05880 or SPIAF_RS07110 | -
uracil hydro-lyase (adding D-ribose 5-phosphate;pseudouridine-5'-phosphate-forming) | Uracil + ribose-5-phosphate -> H2O + Pseudouridine 5'-phosphate | cytosol | 3.2.-.-, 4.2.1.70 | (SPIAF_RS05345 and SPIAF_RS07590) or SPIAF_RS07485 | -
UMP:diphosphate phospho-alpha-D-ribosyltransferase | Uracil + PRPP -> PPi + H+ + UMP | cytosol | 2.4.2.9 | SPIAF_RS10655 | -
GTP:uridine 5'-phosphotransferase | GTP + Uridine <-> GDP + H+ + UMP | cytosol | 2.7.1.48 | SPIAF_RS10820 | -
ATP:UMP phosphotransferase | ATP + H+ + UMP <-> ADP + UDP | cytosol | 2.7.4.14, 2.7.4.22, 2.7.4.4 | SPIAF_RS03290 | -
ATP:uridine 5'-phosphotransferase | ATP + Uridine <-> ADP + H+ + UMP | cytosol | 2.7.1.48 | SPIAF_RS10820 | -
ITP:uridine 5'-phosphotransferase | ITP + Uridine <-> H+ + IDP + UMP | cytosol | 2.7.1.48 | SPIAF_RS10820 | -
ITP:cytidine 5'-phosphotransferase | ITP + Cytidine <-> CMP + H+ + IDP | cytosol | 2.7.1.48 | SPIAF_RS12020 and SPIAF_RS07480 | -
Uridine:phosphate alpha-D-ribosyltransferase | Phosphate + Uridine <-> Uracil + Ribose 1-phosphate | cytosol | 2.4.2.2, 2.4.2.3 | SPIAF_RS07110 | -
Cytidine:orthophosphate alpha-D-ribosyltransferase | Phosphate + Cytidine <-> Cytosine + Ribose 1-phosphate | cytosol | 2.4.2.2 | SPIAF_RS07110 | -
5,10-methylenetetrahydrofolate,NADPH:dUMP C-methyltransferase | 5-10-Methylenetetrahydrofolate + dUMP + FADH2 -> FAD + H+ + Tetrahydrofolate + dTMP | cytosol | 2.1.1.148 | - | -
ATP:dTMP phosphotransferase | ATP + H+ + dTMP <-> ADP + dTDP | cytosol | 2.7.4.12, 2.7.4.13, 2.7.4.9 | SPIAF_RS07640 | -
ATP:dTDP phosphotransferase | ATP + dTDP <-> ADP + TTP | cytosol | 2.7.4.6 | SPIAF_RS01695 | -
ATP:dCMP phosphotransferase | ATP + H+ + dCMP <-> ADP + dCDP | cytosol | 2.7.4.14, 2.7.4.25 | SPIAF_RS12020 and SPIAF_RS07480 | -
NADPH:oxidized-thioredoxin oxidoreductase | NADPH + H+ + trdox <-> NADP + trdrd | cytosol | 1.6.4.5, 1.8.1.9 | SPIAF_RS03570 and SPIAF_RS12080 | -
2'-Deoxyuridine 5'-diphosphate:oxidized-thioredoxin 2'-oxidoreductase | UDP + trdrd -> H2O + dUDP + trdox | cytosol | 1.17.4.1 | SPIAF_RS03735 or SPIAF_RS03740 | -
ATP:CDP phosphotransferase | ATP + CDP <-> ADP + CTP | cytosol | 2.7.4.6 | SPIAF_RS01695 | -
UTP:ammonia ligase(ADP-forming) | ATP + NH3 + UTP <-> ADP + Phosphate + CTP + 2 H+ | cytosol | 6.3.4.2 | SPIAF_RS13270 | -
CTP aminohydrolase | H2O + CTP + H+ -> NH3 + UTP | cytosol | 3.5.4.13 | SPIAF_RS06315 | -
UTP:L-glutamine amido-ligase (ADP-forming) | H2O + ATP + L-Glutamine + UTP -> ADP + Phosphate + L-Glutamate + CTP + 2 H+ | cytosol | 6.3.4.2 | SPIAF_RS13270 | -
UTP:cytidine 5'-phosphotransferase | UTP + Cytidine <-> UDP + CMP + H+ | cytosol | 2.7.1.48 | SPIAF_RS10820 | -
ATP:UDP phosphotransferase | ATP + UDP <-> ADP + UTP | cytosol | 2.7.4.6 | SPIAF_RS01695 | -
(S)-Dihydroorotate amidohydrolase | H2O + S-Dihydroorotate <-> H+ + N-Carbamoyl-L-aspartate | cytosol | 3.5.2.3 | SPIAF_RS13690 | -
GTP:cytidine 5'-phosphotransferase | GTP + Cytidine <-> GDP + CMP + H+ | cytosol | 2.7.1.-, 2.7.1.48 | SPIAF_RS10820 | -
hydrogen-carbonate:L-glutamine amido-ligase (ADP-forming, carbamate-phosphorylating) | H2O + 2 ATP + L-Glutamine + H2CO3 -> 2 ADP + Phosphate + L-Glutamate + 2 H+ + Carbamoylphosphate | cytosol | 6.3.5.5 | SPIAF_RS09385 and SPIAF_RS09380 and SPIAF_RS09145 | -
Carbamoyl-phosphate:L-aspartate carbamoyltransferase | L-Aspartate + Carbamoylphosphate -> Phosphate + H+ + N-Carbamoyl-L-aspartate | cytosol | 2.1.3.2 | SPIAF_RS09485 or SPIAF_RS09485 | -
ATP:cytidine 5'-phosphotransferase | ATP + Cytidine <-> ADP + CMP + H+ | cytosol | 2.7.1.-, 2.7.1.213, 2.7.1.48 | SPIAF_RS10820 | -
Deoxycytidine aminohydrolase | H2O + H+ + Deoxycytidine -> NH3 + Deoxyuridine | cytosol | 3.5.4.14, 3.5.4.5 | SPIAF_RS05905 | -
Cytidine aminohydrolase | H2O + H+ + Cytidine -> NH3 + Uridine | cytosol | 3.5.4.5 | SPIAF_RS05905 | -
(S)-dihydroorotate:fumarate oxidoreductase | O2 + S-Dihydroorotate -> H2O2 + Orotate | cytosol | 1.3.3.1, 1.3.98.1 | - | -
Orotidine-5'-phosphate:diphosphate phospho-alpha-D-ribosyl-transferase | PRPP + Orotate -> PPi + H+ + Orotidylic acid | cytosol | 2.4.2.10 | - | -
orotidine-5'-phosphate carboxy-lyase (UMP-forming) | H+ + Orotidylic acid -> CO2 + UMP | cytosol | 4.1.1.23 | SPIAF_RS12725 | -

Subsystem: Pyrimidine metabolism